Glycolysis / Gluconeogenesis in Enterococcus faecalis
Subsystem of Enterococcus faecalis (RamanLab/Metabolic-Modelling-of-the-ISS-Microbiome), a genome-scale metabolic model of Enterococcus faecalis. It holds 19 reactions and 27 genes.
The model file names no subsystems; reactions are grouped by the subsystem or pathway that their identifiers have in BiGG, VMH, KEGG or MetaCyc, so a group may be only a fragment of its pathway.

reaction | equation | compartment | EC | gene rule | PMID
rxn00781_c0: D-Glyceraldehyde-3-phosphate:NAD+ oxidoreductase(phosphorylating) | NAD + Phosphate + Glyceraldehyde3-phosphate <=> NADH + H+ + 1,3-Bisphospho-D-glycerate | cytosol | 1.2.1.59, 1.2.1.12 | EA81_RS07435 and EA81_RS05645 | -
rxn01100_c0: ATP:3-phospho-D-glycerate 1-phosphotransferase | ATP + 3-Phosphoglycerate <=> ADP + 1,3-Bisphospho-D-glycerate | cytosol | 2.7.2.3 | EA81_RS07430 | -
rxn01103_c0: 3-Phospho-D-glyceroyl phosphate phosphohydrolase | H2O + 1,3-Bisphospho-D-glycerate => Phosphate + H+ + 3-Phosphoglycerate | cytosol | 3.6.1.7 | EA81_RS08490 | -
rxn01106_c0: 2-Phospho-D-glycerate 2,3-phosphomutase | 2-Phospho-D-glycerate <=> 3-Phosphoglycerate | cytosol | 5.4.2.1, 5.4.2.12, 5.4.2.11 | EA81_RS13185 | -
rxn00499_c0: (S)-Lactate:NAD+ oxidoreductase | NAD + L-Lactate <=> NADH + Pyruvate + H+ | cytosol | 1.1.1.27 | EA81_RS13480 and EA81_RS01000 | -
rxn00011_c0: pyruvate:thiamin diphosphate acetaldehydetransferase (decarboxylating) | Pyruvate + TPP + H+ => CO2 + 2-Hydroxyethyl-ThPP | cytosol | 2.2.1.6, 1.2.4.1, 4.1.1.1 | EA81_RS04400 or (EA81_RS05125 and EA81_RS05120) | -
rxn02342_c0: 2-(alpha-Hydroxyethyl)thiamine diphosphate:lipoamide | Lipoamide + 2-Hydroxyethyl-ThPP => TPP + S-Acetyldihydrolipoamide | cytosol | 1.2.4.1 | EA81_RS05120 and EA81_RS05125 | -
rxn01871_c0: acetyl-CoA:enzyme N6-(dihydrolipoyl)lysine S-acetyltransferase | CoA + S-Acetyldihydrolipoamide => Acetyl-CoA + Dihydrolipoamide | cytosol | 2.3.1.12 | EA81_RS05130 | -
rxn00747_c0: D-glyceraldehyde-3-phosphate aldose-ketose-isomerase | Glyceraldehyde3-phosphate <=> Glycerone-phosphate | cytosol | 5.3.1.1 | EA81_RS07425 | -
rxn00543_c0: Ethanol:NAD+ oxidoreductase | NAD + Ethanol <=> NADH + H+ + Acetaldehyde | cytosol | 1.1.1.71, 1.1.1.1 | EA81_RS07075 and EA81_RS02335 | -
rxn00507_c0: Acetaldehyde:NADP+ oxidoreductase | H2O + NADP + Acetaldehyde => NADPH + Acetate + 2 H+ | cytosol | 1.2.1.3, 1.2.1.4, 1.2.1.5 | EA81_RS13475 | -
rxn00459_c0: 2-phospho-D-glycerate hydro-lyase (phosphoenolpyruvate-forming) | 2-Phospho-D-glycerate <=> H2O + Phosphoenolpyruvate | cytosol | 4.2.1.11 | EA81_RS07420 | -
rxn00148_c0: ATP:pyruvate 2-O-phosphotransferase | ADP + Phosphoenolpyruvate + H+ => ATP + Pyruvate | cytosol | 2.7.1.40 | EA81_RS03175 | -
rxn03482_c0: Salicin 6-phosphate glucohydrolase | H2O + Salicin-6P => beta-D-Glucose 6-phosphate + Saligenin | cytosol | 3.2.1.86 | EA81_RS09245 and EA81_RS04555 and EA81_RS00195 and EA81_RS00290 and EA81_RS06030 and EA81_RS00200 and EA81_RS03040 | -
rxn02380_c0: beta-D-Glucose 6-phosphate ketol-isomerase | beta-D-Glucose 6-phosphate <=> D-fructose-6-phosphate | cytosol | 5.3.1.9 | EA81_RS05460 | -
rxn00558_c0: D-glucose-6-phosphate aldose-ketose-isomerase | D-glucose-6-phosphate <=> D-fructose-6-phosphate | cytosol | 5.3.1.9 | EA81_RS05460 | -
rxn03481_c0: Arbutin 6-phosphate glucohydrolase | H2O + Arbutin-6P => Quinol + beta-D-Glucose 6-phosphate | cytosol | 3.2.1.86 | EA81_RS09245 and EA81_RS04555 and EA81_RS00195 and EA81_RS00290 and EA81_RS06030 and EA81_RS00200 and EA81_RS03040 | -
rxn09992_c0: 6-phospho-beta-glucosidase | H2O + Salicin-6P => D-glucose-6-phosphate + Saligenin | cytosol | - | EA81_RS09245 and EA81_RS04555 and EA81_RS00195 and EA81_RS00290 and EA81_RS06030 and EA81_RS00200 and EA81_RS03040 | -
rxn01171_c0: D-glucose 1-epimerase | D-Glucose <=> beta-D-Glucose | cytosol | 5.1.3.3 | EA81_RS02615 and EA81_RS03380 | -

Genes: EA81_RS05120, EA81_RS05125, EA81_RS03175, EA81_RS07435, EA81_RS05645, EA81_RS05460, EA81_RS13480, EA81_RS01000, EA81_RS07425, EA81_RS05130, EA81_RS07430, EA81_RS13185, EA81_RS07075, EA81_RS02335, EA81_RS04400, EA81_RS07420, EA81_RS09245, EA81_RS04555, EA81_RS00195, EA81_RS00290, EA81_RS06030, EA81_RS00200, EA81_RS03040, EA81_RS08490, EA81_RS13475, EA81_RS02615, EA81_RS03380